Pyrimidine metabolism in Francisella tularensis subsp. tularensis (strain SCHU S4 / Schu 4)
Subsystem of Path2Models BMID000000140393, a genome-scale metabolic model of Francisella tularensis subsp. tularensis (strain SCHU S4 / Schu 4). It holds 60 reactions and 39 genes.
The model assigns no subsystems; reactions are grouped by the KEGG pathway of their KEGG reaction, so a group may be only a fragment of its pathway. Arrows are two-way because the pipeline did not curate directions.

- UDP + ADP <=> ATP + UMP(2-) in the intracellular. ATP:UMP phosphotransferase (EC 2.7.4.14, 2.7.4.22, 2.7.4.25, 2.7.4.4), encoded by FTT_0315 or FTT_0559c. KEGG R00158.
- uracil + 5-phosphoribosyl diphosphate <=> diphosphate(3-) + UMP(2-) in the intracellular. UMP:diphosphate phospho-alpha-D-ribosyltransferase (EC 2.4.2.9), encoded by FTT_0716. KEGG R00966.
- orotate + 5-phosphoribosyl diphosphate <=> diphosphate(3-) + orotidine 5'-phosphate(3-) in the intracellular. Orotidine-5'-phosphate:diphosphate phospho-alpha-D-ribosyl-transferase (EC 2.4.2.10), encoded by FTT_0437c. KEGG R01870.
- H(+) + orotidine 5'-phosphate(3-) <=> CO(2) + UMP(2-) in the intracellular. orotidine-5'-phosphate carboxy-lyase (UMP-forming) (EC 4.1.1.23), encoded by FTT_1648c. KEGG R00965.
- H(+) + ADP + UMP(2-) <=> uridine + ATP in the intracellular. ATP:uridine 5'-phosphotransferase (EC 2.7.1.48), encoded by FTT_0702. KEGG R00964.
- 2 H(+) + UDP + UMP(2-) <=> UTP (3-) + uridine in the intracellular. UTP:uridine 5'-phosphotransferase (EC 2.7.1.48), encoded by FTT_0702. KEGG R00967.
- H(+) + uridine + GTP <=> H(+) + GDP(2-) + UMP(2-) in the intracellular. GTP:uridine 5'-phosphotransferase (EC 2.7.1.48), encoded by FTT_0702. KEGG R00968.
- H(+) + cytidine + GTP <=> H(+) + GDP(2-) + CMP in the intracellular. GTP:cytidine 5'-phosphotransferase (EC 2.7.1.-, 2.7.1.48), encoded by FTT_0702. KEGG R00517.
- 2 H(+) + UMP(2-) + IDP <=> uridine + ITP(3-) in the intracellular. ITP:uridine 5'-phosphotransferase (EC 2.7.1.48), encoded by FTT_0702. KEGG R00970.
- 2 H(+) + CMP + IDP <=> cytidine + ITP(3-) in the intracellular. ITP:cytidine 5'-phosphotransferase (EC 2.7.1.48), encoded by FTT_0702. KEGG R00962.
- H(+) + CMP + ADP <=> ATP + cytidine in the intracellular. ATP:cytidine 5'-phosphotransferase (EC 2.7.1.-, 2.7.1.48, 2.7.1.76), encoded by FTT_0702. KEGG R00513.
- 2 H(+) + UDP + CMP <=> UTP (3-) + cytidine in the intracellular. UTP:cytidine 5'-phosphotransferase (EC 2.7.1.48), encoded by FTT_0702. KEGG R00516.
- H(+) + CMP + dADP <=> dATP + cytidine in the intracellular. dATP:cytidine 5'-phosphotransferase (EC 2.7.1.48), encoded by FTT_0702. KEGG R01548.
- 2 H(+) + CMP + dGDP <=> cytidine + dGTP(3-) in the intracellular. dGTP:cytidine 5'-phosphotransferase (EC 2.7.1.48), encoded by FTT_0702. KEGG R02091.
- 2 H(+) + dTDP + CMP <=> cytidine + dTTP(3-) in the intracellular. dTTP:cytidine 5'-phosphotransferase (EC 2.7.1.48), encoded by FTT_0702. KEGG R02096.
- 2 H(+) + CMP + dCDP <=> cytidine + dCTP(3-) in the intracellular. dCTP:cytidine 5'-phosphotransferase (EC 2.7.1.48), encoded by FTT_0702. KEGG R02371.
- 2 H(+) + CMP + dUDP <=> cytidine + dUTP(3-) in the intracellular. dUTP:cytidine 5'-phosphotransferase (EC 2.7.1.48), encoded by FTT_0702. KEGG R02372.
- H(+) + H2O + cytidine <=> NH4(+) + uridine in the intracellular. Cytidine aminohydrolase (EC 3.5.4.5), encoded by FTT_1327. KEGG R01878.
- H(+) + H2O + CTP(3-) <=> UTP (3-) + NH4(+) in the intracellular. CTP aminohydrolase (EC 3.5.4.13), encoded by FTT_0993c. KEGG R00568.
- 2 H(+) + CTP(3-) + ADP + phosphate <=> UTP (3-) + NH4(+) + ATP in the intracellular. UTP:ammonia ligase (ADP-forming) (EC 6.3.4.2), encoded by FTT_0374c. KEGG R00571.
- H(+) + H2O + dCTP(3-) <=> NH4(+) + dUTP(3-) in the intracellular. dCTP aminohydrolase (EC 3.5.4.13, 3.5.4.14), encoded by FTT_0993c. KEGG R02325.
- 2 H(+) + dUDP + UMP(2-) <=> uridine + dUTP(3-) in the intracellular. dUTP:uridine 5'-phosphotransferase (EC 2.7.1.48), encoded by FTT_0702. KEGG R02332.
- H2O + dUTP(3-) <=> H(+) + diphosphate(3-) + dUMP in the intracellular. dUTP nucleotidohydrolase (EC 3.6.1.19, 3.6.1.23), encoded by FTT_0319 or FTT_1560. KEGG R02100.
- dUDP + ADP <=> dUMP + ATP in the intracellular. ATP:dUMP phosphotransferase (EC 2.7.4.14, 2.7.4.22, 2.7.4.25, 2.7.4.4, 2.7.4.9, 2.7.4.-), encoded by FTT_0117. KEGG R02098.
- H(+) + dUMP + ADP <=> ATP + 2'-deoxyuridine in the intracellular. ATP:deoxyuridine 5'-phosphotransferase (EC 2.7.1.21, 2.7.1.76), encoded by FTT_0621. KEGG R02099.
- H(+) + H2O + 2'-deoxycytidine <=> NH4(+) + 2'-deoxyuridine in the intracellular. Deoxycytidine aminohydrolase (EC 3.5.4.14, 3.5.4.5), encoded by FTT_1327. KEGG R02485.
- 2'-deoxyuridine + phosphate <=> uracil + 2-deoxy-alpha-D-ribose 1-phosphate(2-) in the intracellular. deoxyuridine:orthophosphate 2-deoxy-D-ribosyltransferase (EC 2.4.2.1, 2.4.2.2, 2.4.2.23, 2.4.2.4), encoded by FTT_0766. KEGG R02484.
- uridine + phosphate <=> uracil + alpha-D-ribose 1-phosphate(2-) in the intracellular. Uridine:phosphate alpha-D-ribosyltransferase (EC 2.4.2.2, 2.4.2.3), encoded by FTT_1326. KEGG R01876.
- (6R)-5,10-methylenetetrahydrofolate + dUMP <=> dTMP + dihydrofolate(2-) in the intracellular. 5,10-Methylenetetrahydrofolate:dUMP C-methyltransferase (EC 2.1.1.45), encoded by FTT_1229. KEGG R02101.
- dTDP + ADP <=> dTMP + ATP in the intracellular. ATP:dTMP phosphotransferase (EC 2.7.4.12, 2.7.4.9), encoded by FTT_0117. KEGG R02094.
- H(+) + dTMP + ADP <=> ATP + thymidine in the intracellular. ATP:thymidine 5'-phosphotransferase (EC 2.7.1.21), encoded by FTT_0621. KEGG R01567.
- diphosphate(3-) + A 3'-phosphopolynucleotide <=> UTP (3-) + A 3'-phosphopolynucleotide in the intracellular. UTP:RNA uridylyltransferase (EC 2.7.7.48, 2.7.7.52, 2.7.7.6), encoded by FTT_0144 or FTT_0145 or FTT_0350 or FTT_0703 or FTT_1442c. KEGG R00443.
- UDP + A 3'-phosphopolynucleotide <=> A 3'-phosphopolynucleotide + phosphate in the intracellular. polyribonucleotide:phosphate uridylyltransferase (EC 2.7.7.8), encoded by FTT_0699. KEGG R00438.
- A 3'-phosphopolynucleotide + CTP(3-) <=> diphosphate(3-) + A 3'-phosphopolynucleotide in the intracellular. CTP:RNA cytidylyltransferase (DNA-directed) (EC 2.7.7.48, 2.7.7.6), encoded by FTT_0144 or FTT_0145 or FTT_0350 or FTT_0703 or FTT_1442c. KEGG R00442.
- CDP + A 3'-phosphopolynucleotide <=> A 3'-phosphopolynucleotide + phosphate in the intracellular. polyribonucleotide:phosphate cytidylyltransferase (EC 2.7.7.8), encoded by FTT_0699. KEGG R00440.
- diphosphate(3-) + DNA <=> dCTP(3-) + DNA in the intracellular. Deoxycytidine triphosphate:DNA deoxynucleotidyltransferase (DNA-directed) (EC 2.7.7.7), encoded by FTT_0002 or FTT_0111 or FTT_0190c or FTT_0197c or FTT_0298 or FTT_0402 or FTT_0460 or FTT_0548. KEGG R00377.
- 2 H(+) + dCDP + UMP(2-) <=> uridine + dCTP(3-) in the intracellular. dCTP:uridine 5'-phosphotransferase (EC 2.7.1.48), encoded by FTT_0702. KEGG R02327.
- H(+) + ATP + dCDP <=> dCTP(3-) + ADP in the intracellular. ATP:dCDP phosphotransferase (EC 2.7.4.6), encoded by FTT_0373c. KEGG R02326.
- H(+) + dADP + UMP(2-) <=> dATP + uridine in the intracellular. dATP:uridine 5'-phosphotransferase (EC 2.7.1.48), encoded by FTT_0702. KEGG R01549.
- 2 H(+) + dGDP + UMP(2-) <=> uridine + dGTP(3-) in the intracellular. dGTP:uridine 5'-phosphotransferase (EC 2.7.1.48), encoded by FTT_0702. KEGG R01880.
- 2 H(+) + dTDP + UMP(2-) <=> uridine + dTTP(3-) in the intracellular. dTTP:uridine 5'-phosphotransferase (EC 2.7.1.48), encoded by FTT_0702. KEGG R02097.
- diphosphate(3-) + DNA <=> dTTP(3-) + DNA in the intracellular. deoxythymidine triphosphate:DNA deoxynucleotidyltransferase (DNA-directed) (EC 2.7.7.7), encoded by FTT_0002 or FTT_0111 or FTT_0190c or FTT_0197c or FTT_0298 or FTT_0402 or FTT_0460 or FTT_0548. KEGG R00378.
- H(+) + dTDP + ATP <=> dTTP(3-) + ADP in the intracellular. ATP:dTDP phosphotransferase (EC 2.7.4.6), encoded by FTT_0373c. KEGG R02093.
- H(+) + diphosphate(3-) + UMP(2-) <=> UTP (3-) + H2O in the intracellular. Uridine triphosphate pyrophosphohydrolase (EC 3.1.3.31, 3.1.4.1, 3.6.1.19, 3.6.1.23, 3.6.1.8, 3.6.1.9), encoded by FTT_1560. KEGG R00662.
- H(+) + UDP + ATP <=> UTP (3-) + ADP in the intracellular. ATP:UDP phosphotransferase (EC 2.7.4.6), encoded by FTT_0373c. KEGG R00156.
- 2 H(+) + CTP(3-) + ADP + L-glutamate + phosphate <=> UTP (3-) + H2O + ATP + L-glutamine zwitterion in the intracellular. UTP:L-glutamine amido-ligase (ADP-forming) (EC 6.3.4.2), encoded by FTT_0374c. KEGG R00573.
- H2O + 2 ATP + L-glutamine zwitterion + bicarbonate <=> 2 H(+) + carbamoyl phosphate(2-) + 2 ADP + L-glutamate + phosphate in the intracellular. hydrogen-carbonate:L-glutamine amido-ligase (ADP-forming, carbamate-phosphorylating) (EC 6.3.5.5), encoded by FTT_1663 or FTT_1664. KEGG R00575.
- H(+) + N-carbamoyl-L-aspartate(2-) + phosphate <=> carbamoyl phosphate(2-) + L-aspartate(1-) in the intracellular. carbamoyl-phosphate:L-aspartate carbamoyltransferase (EC 2.1.3.2), encoded by FTT_1665. KEGG R01397.
- H(+) + ATP + dUDP <=> dUTP(3-) + ADP in the intracellular. ATP:dUDP phosphotransferase (EC 2.7.4.6), encoded by FTT_0373c. KEGG R02331.
- orotate + succinate(2-) <=> (S)-dihydroorotate + fumarate(2-) in the intracellular. (S)-dihydroorotate:fumarate oxidoreductase (EC 1.3.98.1), encoded by FTT_1647c. KEGG R01867.
- H2O + (S)-dihydroorotate <=> H(+) + N-carbamoyl-L-aspartate(2-) in the intracellular. (S)-dihydroorotate amidohydrolase (EC 3.5.2.3), encoded by FTT_1660c. KEGG R01993.
- orotate + a quinol <=> a quinone + (S)-dihydroorotate in the intracellular. (S)-dihydroorotate:quinone oxidoreductase (EC 1.3.5.2), encoded by FTT_1647c. KEGG R01868.
- H(+) + NADH(2-) + orotate <=> (S)-dihydroorotate + NAD(+) in the intracellular. (S)-dihydroorotate:NAD+ oxidoreductase (EC 1.3.1.14, 1.3.3.2, 1.3.99.11), encoded by FTT_1647c. KEGG R01869.
- H(+) + CDP + ATP <=> CTP(3-) + ADP in the intracellular. ATP:CDP phosphotransferase (EC 2.7.4.3, 2.7.4.6), encoded by FTT_0373c. KEGG R00570.
- CDP + ADP <=> ATP + CMP in the intracellular. ATP:CMP phosphotransferase (EC 2.7.4.14, 2.7.4.25, 2.7.4.3), encoded by FTT_0559c. KEGG R00512.
- thioredoxin + UDP <=> thioredoxin disulfide + H2O + dUDP in the intracellular. 2'-Deoxyuridine 5'-diphosphate:oxidized-thioredoxin 2'-oxidoreductase (EC 1.17.4.1), encoded by FTT_0532c or FTT_0534c. KEGG R02018.
- H(+) + thioredoxin disulfide + NADPH <=> thioredoxin + NADP(+) in the intracellular. NADPH:oxidized-thioredoxin oxidoreductase (EC 1.6.4.5, 1.8.1.9), encoded by FTT_0489c. KEGG R02016.
- thioredoxin + CDP <=> thioredoxin disulfide + H2O + dCDP in the intracellular. 2'-Deoxycytidine diphosphate:oxidized-thioredoxin 2'-oxidoreductase (EC 1.17.4.1), encoded by FTT_0532c or FTT_0534c. KEGG R02024.
- dCDP + ADP <=> dCMP(2-) + ATP in the intracellular. ATP:dCMP phosphotransferase (EC 2.7.4.14, 2.7.4.25, 2.7.4.-), encoded by FTT_0559c. KEGG R01665.
- H2O + dCDP <=> H(+) + dCMP(2-) + phosphate in the intracellular. dCDP nucleotidohydrolase (EC 3.6.1.12, 3.6.1.15, 3.6.1.19, 3.6.1.6, 3.6.1.9), encoded by FTT_0559c. KEGG R01667.

Genes: FTT_0532c, FTT_0534c, FTT_0315, FTT_0559c, FTT_1663, FTT_1664, FTT_1665, FTT_1660c, FTT_1647c, FTT_0437c, FTT_0699, FTT_0144, FTT_0145, FTT_0350, FTT_0703, FTT_1442c, FTT_0373c, FTT_0993c, FTT_0374c, FTT_0716, FTT_0702, FTT_1326, FTT_1327, FTT_0489c, FTT_0002, FTT_0111, FTT_0190c, FTT_0197c, FTT_0298, FTT_0402, FTT_0460, FTT_0548, FTT_0319, FTT_1560, FTT_0117, FTT_0621, FTT_0766, FTT_1229, FTT_1648c